MegaModel for ASV00081 from 2 GCFs (ModelSEED/ProjectNotebooks): Transport, Outer Membrane
Organism: an organism or community that the file does not name
6 reactions.
The model file names no subsystems; reactions are grouped by the subsystem or pathway that their identifiers have in BiGG, VMH, KEGG or MetaCyc, so a group may be only a fragment of its pathway.

1. Adenosine diffusion extracellular to periplasm
   Adenosine [extracellular space] ⇌ Adenosine [periplasm]

2. chromate diffusion extracellular to periplasm
   chromate [extracellular space] ⇌ chromate [periplasm]

3. Deoxycytidine diffusion extracellular to periplasm
   Deoxycytidine [extracellular space] ⇌ Deoxycytidine [periplasm]

4. Deoxyuridine diffusion extracellular to periplasm
   Deoxyuridine [extracellular space] ⇌ Deoxyuridine [periplasm]

5. Inosine diffusion extracellular to periplasm
   Inosine [extracellular space] ⇌ Inosine [periplasm]

6. Uridine diffusion extracellular to periplasm
   Uridine [extracellular space] ⇌ Uridine [periplasm]